Gut microbiome atlas model msp_0157: Citrate cycle (TCA cycle)
Organism: Klebsiella aerogenes (metagenomic species pangenome msp_0157)
12 reactions.
The model file names no subsystems; reactions are grouped by the subsystem or pathway that their identifiers have in BiGG, VMH, KEGG or MetaCyc, so a group may be only a fragment of its pathway.

- H+ + Oxalosuccinate → CO2 + 2-Oxoglutarate in the cytosol. Oxalosuccinate:NADP+ oxidoreductase (decarboxylating) (EC 1.1.1.42), no gene assigned.
- CoA + 2-Oxoglutarate + 2 Oxidizedferredoxin → CO2 + 2 H+ + Succinyl-CoA + 2 Reducedferredoxin in the cytosol. 2-oxoglutarate:ferredoxin oxidoreductase (decarboxylating) (EC 1.2.7.3), no gene assigned.
- ATP + CoA + Succinate ⇌ ADP + Phosphate + Succinyl-CoA in the cytosol. Succinate:CoA ligase (ADP-forming) (EC 6.2.1.4, 6.2.1.5), no gene assigned.
- Succinyl-CoA + Dihydrolipoamide ⇌ CoA + S-Succinyldihydrolipoamide in the cytosol. succinyl-CoA:enzyme N6-(dihydrolipoyl)lysine S-succinyltransferase (EC 2.3.1.61), no gene assigned.
- NAD + L-Malate ⇌ NADH + Oxaloacetate + H+ in the cytosol. (S)-malate:NAD+ oxidoreductase (EC 1.1.1.37), no gene assigned.
- ATP + Pyruvate + H2CO3 ⇌ ADP + Phosphate + Oxaloacetate + H+ in the cytosol. Pyruvate:carbon-dioxide ligase (ADP-forming) (EC 6.4.1.1), no gene assigned.
- H2O + Acetyl-CoA + Oxaloacetate → CoA + H+ + Citrate in the cytosol. Citrate oxaloacetate-lyase ((pro-3S)-CH2COO- -> acetyl-CoA) (EC 2.3.3.1, 2.3.3.3, 4.1.3.7), no gene assigned.
- Citrate ⇌ H2O + cis-Aconitate in the cytosol. citrate hydro-lyase (EC 4.2.1.3, 4.2.1.4), no gene assigned.
- Isocitrate ⇌ H2O + cis-Aconitate in the cytosol. isocitrate hydro-lyase (EC 4.2.1.3), no gene assigned.
- L-Malate ⇌ H2O + Fumarate in the cytosol. (S)-Malate hydro-lyase (EC 4.2.1.2), no gene assigned.
- Succinate + Q ⇌ Fumarate + QH2 in the cytosol. Succinate:ubiquinone oxidoreductase (EC 1.3.5.1), no gene assigned.
- NADPH + H+ + Oxalosuccinate → NADP + Isocitrate in the cytosol. Isocitrate:NADP+ oxidoreductase (decarboxylating) (EC 1.1.1.42), no gene assigned.